Bile acid metabolism in Enterococcus faecium UAA949
Subsystem of AGORA2 Enterococcus faecium UAA949, a genome-scale metabolic model of Enterococcus faecium UAA949, version 2.01. It holds 4 reactions and 3 genes.

1. Glycochenodeoxycholate hydrolysis by bile salt hydrolase (EC 3.5.1.24)
   glycochenodeoxycholate + H2O => chenodeoxycholate + Glycine + H+  (extracellular space)
   Genes: 1158644.3.2059.peg or 1158644.3.2061.peg or 1158644.3.2191.peg

2. Glycocholate hydrolysis by bile salt hydrolase (EC 3.5.1.24)
   glycocholate + H2O => Cholate + Glycine + H+  (extracellular space)
   Genes: 1158644.3.2059.peg or 1158644.3.2061.peg or 1158644.3.2191.peg

3. Taurochenodeoxycholate hydrolysis by bile salt hydrolase (EC 3.5.1.24, EC 3.5.1.74)
   H2O + taurochenodeoxycholate => chenodeoxycholate + H+ + Taurine  (extracellular space)
   Genes: 1158644.3.2059.peg or 1158644.3.2061.peg or 1158644.3.2191.peg

4. Taurocholate hydrolysis by bile salt hydrolase (EC 3.5.1.24)
   H2O + taurocholate => Cholate + H+ + Taurine  (extracellular space)
   Genes: 1158644.3.2059.peg or 1158644.3.2061.peg or 1158644.3.2191.peg

Genes: 1158644.3.2059.peg, 1158644.3.2061.peg, 1158644.3.2191.peg